Path2Models BMID000000140703: Stilbenoid, diarylheptanoid and gingerol biosynthesis
Organism: Rhodopseudomonas palustris (strain HaA2)
1 reaction and 7 genes.
The model assigns no subsystems; reactions are grouped by the KEGG pathway of their KEGG reaction, so a group may be only a fragment of its pathway. Arrows are two-way because the pipeline did not curate directions.

reaction | equation | compartment | EC | gene rule | PMID
R04257 | piceatannol <=> trans-resveratrol | intracellular | 1.14.-.- | RPB_1062 or RPB_1938 or RPB_3613 or RPB_3631 or RPB_3652 or RPB_3934 or RPB_4636 | -